One subsystem of AGORA2 Campylobacter jejuni subsp jejuni xy259, a genome-scale metabolic model of Campylobacter jejuni subsp jejuni xy259, version 2.01: 109 reactions and 9 genes.

reaction | equation | compartment | EC | gene rule | PMID
2-methylpropionyl-ACPmalonyl-[acyl-carrier-protein] C-acyltransferase (decarboxylating) | 2-methylpropionyl-ACP,isobutyryl-ACP + proton + Malonyl-[acyl-carrier protein] => 4-methyl-3-oxo-pentanoyl-ACP + acyl carrier protein + Carbon dioxide | cytosol | 2.3.1.41 | (CJMHH1_RS01445 or CJMHH1_RS02415) and (CJMHH1_RS06710 or CJMHH1_RS02495) | -
4-methyl-3-oxo-pentanoyl-ACPNADP+ oxidoreductase | 4-methyl-3-oxo-pentanoyl-ACP + proton + Nicotinamide adenine dinucleotide phosphate - reduced <=> 4-methyl-3-hydroxy-pentanoyl-ACP + Nicotinamide adenine dinucleotide phosphate | cytosol | 1.1.1.100 | CJMHH1_RS01480 or CJMHH1_RS03840 | -
acyl-[acyl-carrier-protein] synthetase  (n-C12:0) | acyl carrier protein + ATP + laurate => AMP + Dodecanoyl-ACP (n-C12:0ACP) + Diphosphate | cytosol | 6.2.1.20 | - | -
3-oxoacyl-[acyl-carrier-protein] synthase (n-C14:0) | Dodecanoyl-ACP (n-C12:0ACP) + proton + Malonyl-[acyl-carrier protein] => 3-Oxotetradecanoyl-[acyl-carrier protein] + acyl carrier protein + Carbon dioxide | cytosol | 2.3.1.41 | (CJMHH1_RS02415 or CJMHH1_RS01445) and (CJMHH1_RS02495 or CJMHH1_RS06710) | -
3-oxoacyl-[acyl-carrier-protein] reductase (n-C14:0) | 3-Oxotetradecanoyl-[acyl-carrier protein] + proton + Nicotinamide adenine dinucleotide phosphate - reduced <=> (R)-3-Hydroxytetradecanoyl-[acyl-carrier protein] + Nicotinamide adenine dinucleotide phosphate | cytosol | 1.1.1.100 | (CJMHH1_RS01480 or CJMHH1_RS03840) or WP_002858551.1 | -
3-hydroxyacyl-[acyl-carrier-protein] dehydratase (n-C14:0) | (R)-3-Hydroxytetradecanoyl-[acyl-carrier protein] => Water + trans-Tetradec-2-enoyl-[acyl-carrier protein] | cytosol | 4.2.1.59 | - | -
enoyl-[acyl-carrier-protein] reductase (NADH) (n-C14:0) | proton + Nicotinamide adenine dinucleotide - reduced + trans-Tetradec-2-enoyl-[acyl-carrier protein] => Myristoyl-ACP (n-C14:0ACP) + Nicotinamide adenine dinucleotide | cytosol | 1.3.1.9 | CJMHH1_RS08025 | -
3-oxoacyl-[acyl-carrier-protein] synthase (n-C16:0) | proton + Malonyl-[acyl-carrier protein] + Myristoyl-ACP (n-C14:0ACP) => 3-Oxohexadecanoyl-[acyl-carrier protein] + acyl carrier protein + Carbon dioxide | cytosol | 2.3.1.41 | (CJMHH1_RS02415 or CJMHH1_RS01445) and (CJMHH1_RS02495 or CJMHH1_RS06710) | -
3-oxoacyl-[acyl-carrier-protein] reductase (n-C16:0) | 3-Oxohexadecanoyl-[acyl-carrier protein] + proton + Nicotinamide adenine dinucleotide phosphate - reduced <=> R-3-hydroxypalmitoyl-[acyl-carrier protein] + Nicotinamide adenine dinucleotide phosphate | cytosol | 1.1.1.100 | (CJMHH1_RS01480 or CJMHH1_RS03840) or WP_002858551.1 | -
3-methylbutanoyl-ACPmalonyl-[acyl-carrier-protein] C-acyltransferase (decarboxylating) | 3-methylbutanoyl-ACP,isovaleryl-ACP + proton + Malonyl-[acyl-carrier protein] => 5-methyl-3-oxo-hexanoyl-ACP + acyl carrier protein + Carbon dioxide | cytosol | 2.3.1.41 | (CJMHH1_RS02415 or CJMHH1_RS01445) and (CJMHH1_RS06710 or CJMHH1_RS02495) | -
5-methyl-3-oxo-hexanoyl-ACPNADP+ oxidoreductase | 5-methyl-3-oxo-hexanoyl-ACP + proton + Nicotinamide adenine dinucleotide phosphate - reduced <=> 5-methyl-3-hydroxy-hexanoyl-ACP + Nicotinamide adenine dinucleotide phosphate | cytosol | 1.1.1.100 | CJMHH1_RS01480 or CJMHH1_RS03840 | -
5-methyl-3-hydroxy-hexanoyl-ACP hydro-lyase | 5-methyl-3-hydroxy-hexanoyl-ACP => 5-methyl-trans-hex-2-enoyl-ACP + Water | cytosol | 4.2.1.59 | - | -
5-methyl-trans-hex-2-enoyl-ACPNAD+ oxidoreductase (A-specific) | 5-methyl-trans-hex-2-enoyl-ACP + proton + Nicotinamide adenine dinucleotide - reduced => 5-methyl-hexanoyl-ACP + Nicotinamide adenine dinucleotide | cytosol | 1.3.1.9 | CJMHH1_RS08025 | -
5-methyl-hexanoyl-ACPmalonyl-[acyl-carrier-protein] C-acyltransferase (decarboxylating) | 5-methyl-hexanoyl-ACP + proton + Malonyl-[acyl-carrier protein] => 7-methyl-3-oxo-octanoyl-ACP + acyl carrier protein + Carbon dioxide | cytosol | 2.3.1.41 | (CJMHH1_RS02495 or CJMHH1_RS06710) and (CJMHH1_RS01445 or CJMHH1_RS02415) | -
7-methyl-3-oxo-octanoyl-ACPNADP+ oxidoreductase | 7-methyl-3-oxo-octanoyl-ACP + proton + Nicotinamide adenine dinucleotide phosphate - reduced <=> 7-methyl-3-hydroxy-octanoyl-ACP + Nicotinamide adenine dinucleotide phosphate | cytosol | 1.1.1.100 | CJMHH1_RS01480 or CJMHH1_RS03840 | -
7-methyl-3-hydroxy-octanoyl-ACP hydro-lyase | 7-methyl-3-hydroxy-octanoyl-ACP => 7-methyl-trans-oct-2-enoyl-ACP + Water | cytosol | 4.2.1.59 | - | -
7-methyl-trans-oct-2-enoyl-ACPNAD+ oxidoreductase (A-specific) | 7-methyl-trans-oct-2-enoyl-ACP + proton + Nicotinamide adenine dinucleotide - reduced => 7-methyl-octanoyl-ACP + Nicotinamide adenine dinucleotide | cytosol | 1.3.1.9 | CJMHH1_RS08025 | -
7-methyl-octanoyl-ACPmalonyl-[acyl-carrier-protein] C-acyltransferase (decarboxylating) | 7-methyl-octanoyl-ACP + proton + Malonyl-[acyl-carrier protein] => 9-methyl-3-oxo-decanoyl-ACP + acyl carrier protein + Carbon dioxide | cytosol | 2.3.1.41 | (CJMHH1_RS02495 or CJMHH1_RS06710) and (CJMHH1_RS02415 or CJMHH1_RS01445) | -
9-methyl-3-oxo-decanoyl-ACPNADP+ oxidoreductase | 9-methyl-3-oxo-decanoyl-ACP + proton + Nicotinamide adenine dinucleotide phosphate - reduced <=> 9-methyl-3-hydroxy-decanoyl-ACP + Nicotinamide adenine dinucleotide phosphate | cytosol | 1.1.1.100 | CJMHH1_RS03840 or CJMHH1_RS01480 | -
9-methyl-3-hydroxy-decanoyl-ACP hydro-lyase | 9-methyl-3-hydroxy-decanoyl-ACP => 9-methyl-trans-dec-2-enoyl-ACP + Water | cytosol | 4.2.1.59 | - | -
9-methyl-trans-dec-2-enoyl-ACPNAD+ oxidoreductase (A-specific) | 9-methyl-trans-dec-2-enoyl-ACP + proton + Nicotinamide adenine dinucleotide - reduced => 9-methyl-decanoyl-ACP + Nicotinamide adenine dinucleotide | cytosol | 1.3.1.9 | CJMHH1_RS08025 | -
9-methyl-decanoyl-ACPmalonyl-[acyl-carrier-protein] C-acyltransferase (decarboxylating) | 9-methyl-decanoyl-ACP + proton + Malonyl-[acyl-carrier protein] => 11-methyl-3-oxo-dodecanoyl-ACP + acyl carrier protein + Carbon dioxide | cytosol | 2.3.1.41 | (CJMHH1_RS06710 or CJMHH1_RS02495) and (CJMHH1_RS01445 or CJMHH1_RS02415) | -
11-methyl-3-oxo-dodecanoyl-ACPNADP+ oxidoreductase | 11-methyl-3-oxo-dodecanoyl-ACP + proton + Nicotinamide adenine dinucleotide phosphate - reduced <=> 11-methyl-3-hydroxy-dodecanoyl-ACP + Nicotinamide adenine dinucleotide phosphate | cytosol | 1.1.1.100 | CJMHH1_RS03840 or CJMHH1_RS01480 | -
11-methyl-3-hydroxy-dodecanoyl-ACP hydro-lyase | 11-methyl-3-hydroxy-dodecanoyl-ACP => 11-methyl-trans-dodec-2-enoyl-ACP + Water | cytosol | 4.2.1.59 | - | -
11-methyl-trans-dodec-2-enoyl-ACPNAD+ oxidoreductase (A-specific) | 11-methyl-trans-dodec-2-enoyl-ACP + proton + Nicotinamide adenine dinucleotide - reduced => 11-methyl-dodecanoyl-ACP + Nicotinamide adenine dinucleotide | cytosol | 1.3.1.9 | CJMHH1_RS08025 | -
11-methyl-dodecanoyl-ACPmalonyl-[acyl-carrier-protein] C-acyltransferase (decarboxylating) | 11-methyl-dodecanoyl-ACP + proton + Malonyl-[acyl-carrier protein] => 13-methyl-3-oxo-tetra-decanoyl-ACP + acyl carrier protein + Carbon dioxide | cytosol | 2.3.1.41 | (CJMHH1_RS02495 or CJMHH1_RS06710) and (CJMHH1_RS01445 or CJMHH1_RS02415) | -
13-methyl-3-oxo-tetra-decanoyl-ACPNADP+ oxidoreductase | 13-methyl-3-oxo-tetra-decanoyl-ACP + proton + Nicotinamide adenine dinucleotide phosphate - reduced <=> 13-methyl-3-hydroxy-tetra-decanoyl-ACP + Nicotinamide adenine dinucleotide phosphate | cytosol | 1.1.1.100 | CJMHH1_RS03840 or CJMHH1_RS01480 | -
13-methyl-3-hydroxy-tetra-decanoyl-ACP hydro-lyase | 13-methyl-3-hydroxy-tetra-decanoyl-ACP => 13-methyl-trans-tetra-dec-2-enoyl-ACP + Water | cytosol | 4.2.1.59 | - | -
13-methyl-trans-tetra-dec-2-enoyl-ACPNAD+ oxidoreductase (A-specific) | 13-methyl-trans-tetra-dec-2-enoyl-ACP + proton + Nicotinamide adenine dinucleotide - reduced => 13-methyl-tetra-decanoyl-ACP + Nicotinamide adenine dinucleotide | cytosol | 1.3.1.9 | CJMHH1_RS08025 | -
13-methyl-tetra-decanoyl-ACPmalonyl-[acyl-carrier-protein] C-acyltransferase (decarboxylating) | 13-methyl-tetra-decanoyl-ACP + proton + Malonyl-[acyl-carrier protein] => 15-methyl-3-oxo-hexa-decanoyl-ACP + acyl carrier protein + Carbon dioxide | cytosol | 2.3.1.41 | (CJMHH1_RS02415 or CJMHH1_RS01445) and (CJMHH1_RS02495 or CJMHH1_RS06710) | -
15-methyl-3-oxo-hexa-decanoyl-ACPNADP+ oxidoreductase | 15-methyl-3-oxo-hexa-decanoyl-ACP + proton + Nicotinamide adenine dinucleotide phosphate - reduced <=> 15-methyl-3-hydroxy-hexa-decanoyl-ACP + Nicotinamide adenine dinucleotide phosphate | cytosol | 1.1.1.100 | CJMHH1_RS01480 or CJMHH1_RS03840 | -
15-methyl-3-hydroxy-hexa-decanoyl-ACP hydro-lyase | 15-methyl-3-hydroxy-hexa-decanoyl-ACP => 15-methyl-trans-hexa-dec-2-enoyl-ACP + Water | cytosol | 4.2.1.59 | - | -
15-methyl-trans-hexa-dec-2-enoyl-ACPNAD+ oxidoreductase (A-specific) | 15-methyl-trans-hexa-dec-2-enoyl-ACP + proton + Nicotinamide adenine dinucleotide - reduced => 15-methyl-hexa-decanoyl-ACP + Nicotinamide adenine dinucleotide | cytosol | 1.3.1.9 | CJMHH1_RS08025 | -
4-methyl-3-oxo-hexanoyl-ACPmalonyl-[acyl-carrier-protein] C-acyltransferase (decarboxylating) | 2-methylbutanoyl-ACP,2-methylbutyryl-ACP + proton + Malonyl-[acyl-carrier protein] => 4-methyl-3-oxo-hexanoyl-ACP + acyl carrier protein + Carbon dioxide | cytosol | 2.3.1.41 | (CJMHH1_RS02415 or CJMHH1_RS01445) and (CJMHH1_RS02495 or CJMHH1_RS06710) | -
4-methyl-3-oxo-hexanoyl-ACPNADP+ oxidoreductase | 4-methyl-3-oxo-hexanoyl-ACP + proton + Nicotinamide adenine dinucleotide phosphate - reduced <=> 4-methyl-3-hydroxy-hexanoyl-ACP + Nicotinamide adenine dinucleotide phosphate | cytosol | 1.1.1.100 | CJMHH1_RS03840 or CJMHH1_RS01480 | -
4-methyl-3-hydroxy-hexanoyl-ACP hydro-lyase | 4-methyl-3-hydroxy-hexanoyl-ACP => 4-methyl-trans-hex-2-enoyl-ACP + Water | cytosol | 4.2.1.59 | - | -
4-methyl-trans-hex-2-enoyl-ACPNAD+ oxidoreductase (A-specific) | 4-methyl-trans-hex-2-enoyl-ACP + proton + Nicotinamide adenine dinucleotide - reduced => 4-methyl-hexanoyl-ACP + Nicotinamide adenine dinucleotide | cytosol | 1.3.1.9 | CJMHH1_RS08025 | -
4-methyl-hexanoyl-ACPmalonyl-[acyl-carrier-protein] C-acyltransferase (decarboxylating) | 4-methyl-hexanoyl-ACP + proton + Malonyl-[acyl-carrier protein] => 6-methyl-3-oxo-octanoyl-ACP + acyl carrier protein + Carbon dioxide | cytosol | 2.3.1.41 | (CJMHH1_RS02415 or CJMHH1_RS01445) and (CJMHH1_RS06710 or CJMHH1_RS02495) | -
6-methyl-3-oxo-octanoyl-ACPNADP+ oxidoreductase | 6-methyl-3-oxo-octanoyl-ACP + proton + Nicotinamide adenine dinucleotide phosphate - reduced <=> 6-methyl-3-hydroxy-octanoyl-ACP + Nicotinamide adenine dinucleotide phosphate | cytosol | 1.1.1.100 | CJMHH1_RS03840 or CJMHH1_RS01480 | -
6-methyl-3-hydroxy-octanoyl-ACP hydro-lyase | 6-methyl-3-hydroxy-octanoyl-ACP => 6-methyl-trans-oct-2-enoyl-ACP + Water | cytosol | 4.2.1.59 | - | -
6-methyl-trans-oct-2-enoyl-ACPNAD+ oxidoreductase (A-specific) | 6-methyl-trans-oct-2-enoyl-ACP + proton + Nicotinamide adenine dinucleotide - reduced => 6-methyl-octanoyl-ACP + Nicotinamide adenine dinucleotide | cytosol | 1.3.1.9 | CJMHH1_RS08025 | -
6-methyl-octanoyl-ACPmalonyl-[acyl-carrier-protein] C-acyltransferase (decarboxylating) | 6-methyl-octanoyl-ACP + proton + Malonyl-[acyl-carrier protein] => 8-methyl-3-oxo-decanoyl-ACP + acyl carrier protein + Carbon dioxide | cytosol | 2.3.1.41 | (CJMHH1_RS01445 or CJMHH1_RS02415) and (CJMHH1_RS02495 or CJMHH1_RS06710) | -
8-methyl-3-oxo-decanoyl-ACPNADP+ oxidoreductase | 8-methyl-3-oxo-decanoyl-ACP + proton + Nicotinamide adenine dinucleotide phosphate - reduced <=> 8-methyl-3-hydroxy-decanoyl-ACP + Nicotinamide adenine dinucleotide phosphate | cytosol | 1.1.1.100 | CJMHH1_RS03840 or CJMHH1_RS01480 | -
8-methyl-3-hydroxy-decanoyl-ACP hydro-lyase | 8-methyl-3-hydroxy-decanoyl-ACP => 8-methyl-trans-dec-2-enoyl-ACP + Water | cytosol | 4.2.1.59 | - | -
8-methyl-trans-dec-2-enoyl-ACPNAD+ oxidoreductase (A-specific) | 8-methyl-trans-dec-2-enoyl-ACP + proton + Nicotinamide adenine dinucleotide - reduced => 8-methyl-decanoyl-ACP + Nicotinamide adenine dinucleotide | cytosol | 1.3.1.9 | CJMHH1_RS08025 | -
8-methyl-decanoyl-ACPmalonyl-[acyl-carrier-protein] C-acyltransferase (decarboxylating) | 8-methyl-decanoyl-ACP + proton + Malonyl-[acyl-carrier protein] => 10-methyl-3-oxo-dodecanoyl-ACP + acyl carrier protein + Carbon dioxide | cytosol | 2.3.1.41 | (CJMHH1_RS06710 or CJMHH1_RS02495) and (CJMHH1_RS01445 or CJMHH1_RS02415) | -
10-methyl-3-oxo-dodecanoyl-ACPNADP+ oxidoreductase | 10-methyl-3-oxo-dodecanoyl-ACP + proton + Nicotinamide adenine dinucleotide phosphate - reduced <=> 10-methyl-3-hydroxy-dodecanoyl-ACP + Nicotinamide adenine dinucleotide phosphate | cytosol | 1.1.1.100 | CJMHH1_RS03840 or CJMHH1_RS01480 | -
10-methyl-3-hydroxy-dodecanoyl-ACP hydro-lyase | 10-methyl-3-hydroxy-dodecanoyl-ACP => 10-methyl-trans-dodec-2-enoyl-ACP + Water | cytosol | 4.2.1.59 | - | -
10-methyl-trans-dodec-2-enoyl-ACPNAD+ oxidoreductase (A-specific) | 10-methyl-trans-dodec-2-enoyl-ACP + proton + Nicotinamide adenine dinucleotide - reduced => 10-methyl-dodecanoyl-ACP + Nicotinamide adenine dinucleotide | cytosol | 1.3.1.9 | CJMHH1_RS08025 | -
10-methyl-dodecanoyl-ACPmalonyl-[acyl-carrier-protein] C-acyltransferase (decarboxylating) | 10-methyl-dodecanoyl-ACP + proton + Malonyl-[acyl-carrier protein] => 12-methyl-3-oxo-tetra-decanoyl-ACP + acyl carrier protein + Carbon dioxide | cytosol | 2.3.1.41 | (CJMHH1_RS02415 or CJMHH1_RS01445) and (CJMHH1_RS06710 or CJMHH1_RS02495) | -
12-methyl-3-oxo-tetra-decanoyl-ACPNADP+ oxidoreductase | 12-methyl-3-oxo-tetra-decanoyl-ACP + proton + Nicotinamide adenine dinucleotide phosphate - reduced <=> 12-methyl-3-hydroxy-tetra-decanoyl-ACP + Nicotinamide adenine dinucleotide phosphate | cytosol | 1.1.1.100 | CJMHH1_RS01480 or CJMHH1_RS03840 | -
12-methyl-3-hydroxy-tetra-decanoyl-ACP hydro-lyase | 12-methyl-3-hydroxy-tetra-decanoyl-ACP => 12-methyl-trans-tetra-dec-2-enoyl-ACP + Water | cytosol | 4.2.1.59 | - | -
12-methyl-trans-tetra-dec-2-enoyl-ACPNAD+ oxidoreductase (A-specific) | 12-methyl-trans-tetra-dec-2-enoyl-ACP + proton + Nicotinamide adenine dinucleotide - reduced => 12-methyl-tetra-decanoyl-ACP + Nicotinamide adenine dinucleotide | cytosol | 1.3.1.9 | CJMHH1_RS08025 | -
12-methyl-tetra-decanoyl-ACPmalonyl-[acyl-carrier-protein] C-acyltransferase (decarboxylating) | 12-methyl-tetra-decanoyl-ACP + proton + Malonyl-[acyl-carrier protein] => 14-methyl-3-oxo-hexa-decanoyl-ACP + acyl carrier protein + Carbon dioxide | cytosol | 2.3.1.41 | (CJMHH1_RS02415 or CJMHH1_RS01445) and (CJMHH1_RS06710 or CJMHH1_RS02495) | -
14-methyl-3-oxo-hexa-decanoyl-ACPNADP+ oxidoreductase | 14-methyl-3-oxo-hexa-decanoyl-ACP + proton + Nicotinamide adenine dinucleotide phosphate - reduced <=> 14-methyl-3-hydroxy-hexa-decanoyl-ACP + Nicotinamide adenine dinucleotide phosphate | cytosol | 1.1.1.100 | CJMHH1_RS03840 or CJMHH1_RS01480 | -
14-methyl-3-hydroxy-hexa-decanoyl-ACP hydro-lyase | 14-methyl-3-hydroxy-hexa-decanoyl-ACP => 14-methyl-trans-hexa-dec-2-enoyl-ACP + Water | cytosol | 4.2.1.59 | - | -
14-methyl-trans-hexa-dec-2-enoyl-ACPNAD+ oxidoreductase (A-specific) | 14-methyl-trans-hexa-dec-2-enoyl-ACP + proton + Nicotinamide adenine dinucleotide - reduced => 14-methyl-hexa-decanoyl-ACP + Nicotinamide adenine dinucleotide | cytosol | 1.3.1.9 | CJMHH1_RS08025 | -
10-methyl-trans-undec-2-enoyl-ACPNAD+ oxidoreductase (A-specific) | 10-methyl-trans-undec-2-enoyl-ACP + proton + Nicotinamide adenine dinucleotide - reduced => 10-methyl-undecanoyl-ACP + Nicotinamide adenine dinucleotide | cytosol | 1.3.1.9 | CJMHH1_RS08025 | -
10-methyl-undecanoyl-ACPmalonyl-[acyl-carrier-protein] C-acyltransferase (decarboxylating) | 10-methyl-undecanoyl-ACP + proton + Malonyl-[acyl-carrier protein] => 12-methyl-3-oxo-tridecanoyl-ACP + acyl carrier protein + Carbon dioxide | cytosol | 2.3.1.41 | (CJMHH1_RS01445 or CJMHH1_RS02415) and (CJMHH1_RS06710 or CJMHH1_RS02495) | -
12-methyl-3-oxo-tridecanoyl-ACPNADP+ oxidoreductase | 12-methyl-3-oxo-tridecanoyl-ACP + proton + Nicotinamide adenine dinucleotide phosphate - reduced <=> 12-methyl-3-hydroxy-tridecanoyl-ACP + Nicotinamide adenine dinucleotide phosphate | cytosol | 1.1.1.100 | CJMHH1_RS03840 or CJMHH1_RS01480 | -
12-methyl-trans-tridec-2-enoyl-ACPNAD+ oxidoreductase (A-specific) | 12-methyl-trans-tridec-2-enoyl-ACP + proton + Nicotinamide adenine dinucleotide - reduced => 12-methyl-tridecanoyl-ACP + Nicotinamide adenine dinucleotide | cytosol | 1.3.1.9 | CJMHH1_RS08025 | -
12-methyl-tridecanoyl-ACPmalonyl-[acyl-carrier-protein] C-acyltransferase (decarboxylating) | 12-methyl-tridecanoyl-ACP + proton + Malonyl-[acyl-carrier protein] => 14-methyl-3-oxo-pentadecanoyl-ACP + acyl carrier protein + Carbon dioxide | cytosol | 2.3.1.41 | (CJMHH1_RS01445 or CJMHH1_RS02415) and (CJMHH1_RS02495 or CJMHH1_RS06710) | -
14-methyl-3-oxo-pentadecanoyl-ACPNADP+ oxidoreductase | 14-methyl-3-oxo-pentadecanoyl-ACP + proton + Nicotinamide adenine dinucleotide phosphate - reduced <=> 14-methyl-3-hydroxy-pentadecanoyl-ACP + Nicotinamide adenine dinucleotide phosphate | cytosol | 1.1.1.100 | CJMHH1_RS03840 or CJMHH1_RS01480 | -
14-methyl-trans-pentadec-2-enoyl-ACPNAD+ oxidoreductase (A-specific) | 14-methyl-trans-pentadec-2-enoyl-ACP + proton + Nicotinamide adenine dinucleotide - reduced => 14-methyl-pentadecanoyl-ACP + Nicotinamide adenine dinucleotide | cytosol | 1.3.1.9 | CJMHH1_RS08025 | -
enoyl-[acyl-carrier-protein] reductase (NADH) (n-C16:0) | proton + Nicotinamide adenine dinucleotide - reduced + trans-Hexadec-2-enoyl-[acyl-carrier protein] => Nicotinamide adenine dinucleotide + Palmitoyl-ACP (n-C16:0ACP) | cytosol | 1.3.1.9 | CJMHH1_RS08025 | -
3-oxoacyl-[acyl-carrier-protein] synthase (n-C18:0) | proton + Malonyl-[acyl-carrier protein] + Palmitoyl-ACP (n-C16:0ACP) => 3-Oxooctadecanoyl-[acyl-carrier protein] + acyl carrier protein + Carbon dioxide | cytosol | 2.3.1.41 | (CJMHH1_RS01445 or CJMHH1_RS02415) and (CJMHH1_RS06710 or CJMHH1_RS02495) | -
3-oxoacyl-[acyl-carrier-protein] reductase (n-C18:0) | 3-Oxooctadecanoyl-[acyl-carrier protein] + proton + Nicotinamide adenine dinucleotide phosphate - reduced <=> (R)-3-Hydroxyoctadecanoyl-[acyl-carrier protein] + Nicotinamide adenine dinucleotide phosphate | cytosol | 1.1.1.100 | CJMHH1_RS01480 or CJMHH1_RS03840 | -
enoyl-[acyl-carrier-protein] reductase (NADH) (n-C18:0) | proton + Nicotinamide adenine dinucleotide - reduced + trans-octadec-2-enoyl-[acyl-carrier protein] => Nicotinamide adenine dinucleotide + Octadecanoyl-ACP (n-C18:0ACP) | cytosol | 1.3.1.9 | CJMHH1_RS08025 | -
4-methyl-trans-pent-2-enoyl-ACPNAD+ oxidoreductase (A-specific) | 4-methyl-trans-pent-2-enoyl-ACP + proton + Nicotinamide adenine dinucleotide - reduced => 4-methyl-pentanoyl-ACP + Nicotinamide adenine dinucleotide | cytosol | 1.3.1.9 | CJMHH1_RS08025 | -
4-methyl-pentanoyl-ACPmalonyl-[acyl-carrier-protein] C-acyltransferase (decarboxylating) | 4-methyl-pentanoyl-ACP + proton + Malonyl-[acyl-carrier protein] => 6-methyl-3-oxo-heptanoyl-ACP + acyl carrier protein + Carbon dioxide | cytosol | 2.3.1.41 | (CJMHH1_RS06710 or CJMHH1_RS02495) and (CJMHH1_RS02415 or CJMHH1_RS01445) | -
6-methyl-3-oxo-heptanoyl-ACPNADP+ oxidoreductase | 6-methyl-3-oxo-heptanoyl-ACP + proton + Nicotinamide adenine dinucleotide phosphate - reduced <=> 6-methyl-3-hydroxy-heptanoyl-ACP + Nicotinamide adenine dinucleotide phosphate | cytosol | 1.1.1.100 | CJMHH1_RS03840 or CJMHH1_RS01480 | -
6-methyl-trans-hept-2-enoyl-ACPNAD+ oxidoreductase (A-specific) | 6-methyl-trans-hept-2-enoyl-ACP + proton + Nicotinamide adenine dinucleotide - reduced => 6-methyl-heptanoyl-ACP + Nicotinamide adenine dinucleotide | cytosol | 1.3.1.9 | CJMHH1_RS08025 | -
6-methyl-heptanoyl-ACPmalonyl-[acyl-carrier-protein] C-acyltransferase (decarboxylating) | 6-methyl-heptanoyl-ACP + proton + Malonyl-[acyl-carrier protein] => 8-methyl-3-oxo-nonanoyl-ACP + acyl carrier protein + Carbon dioxide | cytosol | 2.3.1.41 | (CJMHH1_RS01445 or CJMHH1_RS02415) and (CJMHH1_RS06710 or CJMHH1_RS02495) | -
8-methyl-3-oxo-nonanoyl-ACPNADP+ oxidoreductase | 8-methyl-3-oxo-nonanoyl-ACP + proton + Nicotinamide adenine dinucleotide phosphate - reduced <=> 8-methyl-3-hydroxy-nonanoyl-ACP + Nicotinamide adenine dinucleotide phosphate | cytosol | 1.1.1.100 | CJMHH1_RS01480 or CJMHH1_RS03840 | -
8-methyl-trans-non-2-enoyl-ACPNAD+ oxidoreductase (A-specific) | 8-methyl-trans-non-2-enoyl-ACP + proton + Nicotinamide adenine dinucleotide - reduced => 8-methyl-nonanoyl-ACP + Nicotinamide adenine dinucleotide | cytosol | 1.3.1.9 | CJMHH1_RS08025 | -
8-methyl-nonanoyl-ACPmalonyl-[acyl-carrier-protein] C-acyltransferase (decarboxylating) | 8-methyl-nonanoyl-ACP + proton + Malonyl-[acyl-carrier protein] => 10-methyl-3-oxo-undecanoyl-ACP + acyl carrier protein + Carbon dioxide | cytosol | 2.3.1.41 | (CJMHH1_RS01445 or CJMHH1_RS02415) and (CJMHH1_RS02495 or CJMHH1_RS06710) | -
10-methyl-3-oxo-undecanoyl-ACPNADP+ oxidoreductase | 10-methyl-3-oxo-undecanoyl-ACP + proton + Nicotinamide adenine dinucleotide phosphate - reduced <=> 10-methyl-3-hydroxy-undecanoyl-ACP + Nicotinamide adenine dinucleotide phosphate | cytosol | 1.1.1.100 | CJMHH1_RS03840 or CJMHH1_RS01480 | -
Fatty-Acid- Coenzyme A Ligase (Tetradecanoate) | ATP + Coenzyme A + tetradecanoate (n-C14:0) => AMP + Diphosphate + Tetradecanoyl-CoA (n-C14:0CoA) | cytosol | 6.2.1.3 | - | -
3-hydroxyacyl-CoA dehydrogenase (acetoacetyl-CoA) | Acetoacetyl-CoA + proton + Nicotinamide adenine dinucleotide - reduced <=> (S)-3-hydroxybutanoyl-CoA(4-) + Nicotinamide adenine dinucleotide | cytosol | 1.1.1.35 | (unknown gene and WP_002788892.1) or WP_002788892.1 | -
3-hydroxyacyl-CoA dehydrogenase (3-oxohexanoyl-CoA) | 3-Oxohexanoyl-CoA + proton + Nicotinamide adenine dinucleotide - reduced <=> (S)-3-Hydroxyhexanoyl-CoA + Nicotinamide adenine dinucleotide | cytosol | 1.1.1.35 | (WP_002788892.1 and unknown gene) or WP_002788892.1 | -
3-hydroxyacyl-CoA dehydrogenase (3-oxooctanoyl-CoA) | 3-Oxooctanoyl-CoA + proton + Nicotinamide adenine dinucleotide - reduced <=> (S)-3-Hydroxyoctanoyl-CoA + Nicotinamide adenine dinucleotide | cytosol | 1.1.1.35 | (WP_002788892.1 and unknown gene) or WP_002788892.1 | -
3-hydroxyacyl-CoA dehydrogenase (3-oxodecanoyl-CoA) | 3-Oxodecanoyl-CoA + proton + Nicotinamide adenine dinucleotide - reduced <=> (S)-3-Hydroxydecanoyl-CoA + Nicotinamide adenine dinucleotide | cytosol | 1.1.1.35 | (unknown gene and WP_002788892.1) or WP_002788892.1 | -
3-hydroxyacyl-CoA dehydrogenase (3-oxododecanoyl-CoA) | 3-Oxododecanoyl-CoA + proton + Nicotinamide adenine dinucleotide - reduced <=> (S)-3-Hydroxydodecanoyl-CoA + Nicotinamide adenine dinucleotide | cytosol | 1.1.1.35 | (WP_002788892.1 and unknown gene) or WP_002788892.1 | -
3-hydroxyacyl-CoA dehydrogenase (3-oxotetradecanoyl-CoA) | 3-Oxotetradecanoyl-CoA + proton + Nicotinamide adenine dinucleotide - reduced <=> (S)-3-Hydroxytetradecanoyl-CoA + Nicotinamide adenine dinucleotide | cytosol | 1.1.1.35 | (unknown gene and WP_002788892.1) or WP_002788892.1 | -
3-hydroxyacyl-CoA dehydrogenase (3-oxohexadecanoyl-CoA) | 3-oxopalmitoyl-CoA(4-) + proton + Nicotinamide adenine dinucleotide - reduced <=> (S)-3-Hydroxyhexadecanoyl-CoA + Nicotinamide adenine dinucleotide | cytosol | 1.1.1.35 | (unknown gene and WP_002788892.1) or WP_002788892.1 | -
3-hydroxyacyl-CoA dehydrogenase (2-Methylacetoacetyl-CoA) | (2S,3S)-3-hydroxy-2-methylbutanoyl-CoA(4-) + Nicotinamide adenine dinucleotide <=> 2-methylacetoacetyl-CoA(4-) + proton + Nicotinamide adenine dinucleotide - reduced | cytosol | 1.1.1.35 | (unknown gene and WP_002788892.1) or WP_002788892.1 | -
3-hydroxyadipyl-CoA dehydrogenase (NADH) | (3S)-3-Hydroxyadipyl-CoA + Nicotinamide adenine dinucleotide => proton + Nicotinamide adenine dinucleotide - reduced + 3-Oxoadipyl-CoA | cytosol | 1.1.1.35 | (unknown gene and WP_002788892.1) or WP_002788892.1 | -
beta-ketoacyl-ACP synthase | Acetyl-ACP + proton + Malonyl-[acyl-carrier protein] => acyl carrier protein + Acetoacetyl-ACP + Carbon dioxide | cytosol | 2.3.1.41 | (CJMHH1_RS01445 or CJMHH1_RS02415) and (CJMHH1_RS02495 or CJMHH1_RS06710) | -
3-oxoacyl-[acyl-carrier-protein] reductase (n-C4:0) | Acetoacetyl-ACP + proton + Nicotinamide adenine dinucleotide phosphate - reduced <=> (3R)-3-Hydroxyacyl-[acyl-carrier protein] + Nicotinamide adenine dinucleotide phosphate | cytosol | 1.1.1.100 | (CJMHH1_RS01480 or CJMHH1_RS03840) or WP_002858551.1 | -
3-hydroxyacyl-[acyl-carrier-protein] dehydratase (n-C4:0) | (3R)-3-Hydroxyacyl-[acyl-carrier protein] => But-2-enoyl-[acyl-carrier protein] + Water | cytosol | 4.2.1.59 | - | -
enoyl-[acyl-carrier-protein] reductase (NADH) (n-C4:0) | But-2-enoyl-[acyl-carrier protein] + proton + Nicotinamide adenine dinucleotide - reduced => Butyryl-ACP (n-C4:0ACP) + Nicotinamide adenine dinucleotide | cytosol | 1.3.1.9 | CJMHH1_RS08025 | -
3-oxoacyl-[acyl-carrier-protein] synthase (n-C6:0) | Butyryl-ACP (n-C4:0ACP) + proton + Malonyl-[acyl-carrier protein] => 3-Oxohexanoyl-[acyl-carrier protein] + acyl carrier protein + Carbon dioxide | cytosol | 2.3.1.41 | (CJMHH1_RS06710 or CJMHH1_RS02495) and (CJMHH1_RS02415 or CJMHH1_RS01445) | -
3-oxoacyl-[acyl-carrier-protein] reductase (n-C6:0) | 3-Oxohexanoyl-[acyl-carrier protein] + proton + Nicotinamide adenine dinucleotide phosphate - reduced <=> (R)-3-Hydroxyhexanoyl-[acyl-carrier protein] + Nicotinamide adenine dinucleotide phosphate | cytosol | 1.1.1.100 | (CJMHH1_RS03840 or CJMHH1_RS01480) or WP_002858551.1 | -
3-hydroxyacyl-[acyl-carrier-protein] dehydratase (n-C6:0) | (R)-3-Hydroxyhexanoyl-[acyl-carrier protein] => Water + trans-Hex-2-enoyl-[acyl-carrier protein] | cytosol | 4.2.1.59 | - | -
enoyl-[acyl-carrier-protein] reductase (NADH) (n-C6:0) | proton + Nicotinamide adenine dinucleotide - reduced + trans-Hex-2-enoyl-[acyl-carrier protein] => Hexanoyl-ACP (n-C6:0ACP) + Nicotinamide adenine dinucleotide | cytosol | 1.3.1.9 | CJMHH1_RS08025 | -
3-oxoacyl-[acyl-carrier-protein] synthase (n-C8:0) | proton + Hexanoyl-ACP (n-C6:0ACP) + Malonyl-[acyl-carrier protein] => 3-Oxooctanoyl-[acyl-carrier protein] + acyl carrier protein + Carbon dioxide | cytosol | 2.3.1.41 | (CJMHH1_RS02495 or CJMHH1_RS06710) and (CJMHH1_RS01445 or CJMHH1_RS02415) | -
3-oxoacyl-[acyl-carrier-protein] reductase (n-C8:0) | 3-Oxooctanoyl-[acyl-carrier protein] + proton + Nicotinamide adenine dinucleotide phosphate - reduced <=> (R)-3-Hydroxyoctanoyl-[acyl-carrier protein] + Nicotinamide adenine dinucleotide phosphate | cytosol | 1.1.1.100 | (CJMHH1_RS01480 or CJMHH1_RS03840) or WP_002858551.1 | -
3-hydroxyacyl-[acyl-carrier-protein] dehydratase (n-C8:0) | (R)-3-Hydroxyoctanoyl-[acyl-carrier protein] => Water + trans-Oct-2-enoyl-[acyl-carrier protein] | cytosol | 4.2.1.59 | - | -
enoyl-[acyl-carrier-protein] reductase (NADH) (n-C8:0) | proton + Nicotinamide adenine dinucleotide - reduced + trans-Oct-2-enoyl-[acyl-carrier protein] => Nicotinamide adenine dinucleotide + Octanoyl-ACP (n-C8:0ACP) | cytosol | 1.3.1.9 | CJMHH1_RS08025 | -
3-oxoacyl-[acyl-carrier-protein] synthase (n-C10:0) | proton + Malonyl-[acyl-carrier protein] + Octanoyl-ACP (n-C8:0ACP) => 3-Oxodecanoyl-[acyl-carrier protein] + acyl carrier protein + Carbon dioxide | cytosol | 2.3.1.41 | (CJMHH1_RS02495 or CJMHH1_RS06710) and (CJMHH1_RS02415 or CJMHH1_RS01445) | -
3-oxoacyl-[acyl-carrier-protein] reductase (n-C10:0) | 3-Oxodecanoyl-[acyl-carrier protein] + proton + Nicotinamide adenine dinucleotide phosphate - reduced <=> (R)-3-Hydroxydecanoyl-[acyl-carrier protein] + Nicotinamide adenine dinucleotide phosphate | cytosol | 1.1.1.100 | (CJMHH1_RS01480 or CJMHH1_RS03840) or WP_002858551.1 | -
3-hydroxyacyl-[acyl-carrier-protein] dehydratase (n-C10:0) | (R)-3-Hydroxydecanoyl-[acyl-carrier protein] => Water + trans-Dec-2-enoyl-[acyl-carrier protein] | cytosol | 4.2.1.59 | - | -
enoyl-[acyl-carrier-protein] reductase (NADH) (n-C10:0) | proton + Nicotinamide adenine dinucleotide - reduced + trans-Dec-2-enoyl-[acyl-carrier protein] => Decanoyl-ACP (n-C10:0ACP) + Nicotinamide adenine dinucleotide | cytosol | 1.3.1.9 | CJMHH1_RS08025 | -
3-oxoacyl-[acyl-carrier-protein] synthase (n-C12:0) | Decanoyl-ACP (n-C10:0ACP) + proton + Malonyl-[acyl-carrier protein] => 3-Oxododecanoyl-[acyl-carrier protein] + acyl carrier protein + Carbon dioxide | cytosol | 2.3.1.41 | (CJMHH1_RS02415 or CJMHH1_RS01445) and (CJMHH1_RS02495 or CJMHH1_RS06710) | -
3-oxoacyl-[acyl-carrier-protein] reductase (n-C12:0) | 3-Oxododecanoyl-[acyl-carrier protein] + proton + Nicotinamide adenine dinucleotide phosphate - reduced <=> (R)-3-Hydroxydodecanoyl-[acyl-carrier protein] + Nicotinamide adenine dinucleotide phosphate | cytosol | 1.1.1.100 | (CJMHH1_RS01480 or CJMHH1_RS03840) or WP_002858551.1 | -
3-hydroxyacyl-[acyl-carrier-protein] dehydratase (n-C12:0) | (R)-3-Hydroxydodecanoyl-[acyl-carrier protein] => Water + trans-Dodec-2-enoyl-[acyl-carrier protein] | cytosol | 4.2.1.59 | - | -
enoyl-[acyl-carrier-protein] reductase (NADH) (n-C12:0) | proton + Nicotinamide adenine dinucleotide - reduced + trans-Dodec-2-enoyl-[acyl-carrier protein] => Dodecanoyl-ACP (n-C12:0ACP) + Nicotinamide adenine dinucleotide | cytosol | 1.3.1.9 | CJMHH1_RS08025 | -
Fatty acid biosynthesis (n-C18:0) | Acetoacetyl-ACP + 23 proton + 7 Malonyl-[acyl-carrier protein] + 16 Nicotinamide adenine dinucleotide phosphate - reduced => 7 acyl carrier protein + 7 Carbon dioxide + 8 Water + 16 Nicotinamide adenine dinucleotide phosphate + Octadecanoyl-ACP (n-C18:0ACP) | cytosol | - | - | -
Fatty Acid Synthase Polyunsaturated Fatty Acid Biosynthesis | 3-Oxostearoyl-ACP + proton + Nicotinamide adenine dinucleotide phosphate - reduced => 3-Hydroxystearoyl-ACP + Nicotinamide adenine dinucleotide phosphate | cytosol | 2.3.1.85 | WP_002858551.1 | -

Genes: CJMHH1_RS01480, CJMHH1_RS03840, WP_002858551.1, CJMHH1_RS02495, CJMHH1_RS06710, CJMHH1_RS02415, CJMHH1_RS01445, CJMHH1_RS08025, WP_002788892.1

Subsystem: Fatty acid synthesis